Cardiolipin Biosynthesis CL(16:1(9Z)/18:0/20:4(5Z,8Z,11Z,14Z)/20:2(11Z,14Z)) (SMP0284281)

Organism: Mus musculus
Category: Metabolite Pathway / Metabolic

Description:
Cardiolipin (CL) is an important component of the inner mitochondrial membrane where it constitutes about 20% of the total lipid composition. It is essential for the optimal function of numerous enzymes that are involved in mitochondrial energy metabolism (Wikipedia). Cardiolipin biosynthesis occurs mainly in the mitochondria, but there also exists an alternative synthesis route for CDP-diacylglycerol that takes place in the endoplasmic reticulum. This second route may supplement this pathway. All membrane-localized enzymes are coloured dark green in the image. First, dihydroxyacetone phosphate (or glycerone phosphate) from glycolysis is used by the cytosolic enzyme glycerol-3-phosphate dehydrogenase [NAD(+)] to synthesize sn-glycerol 3-phosphate. Second, the mitochondrial outer membrane enzyme glycerol-3-phosphate acyltransferase esterifies an acyl-group to the sn-1 position of sn-glycerol 3-phosphate to form 1-acyl-sn-glycerol 3-phosphate (lysophosphatidic acid or LPA). Third, the enzyme 1-acyl-sn-glycerol-3-phosphate acyltransferase converts LPA into phosphatidic acid (PA or 1,2-diacyl-sn-glycerol 3-phosphate) by esterifying an acyl-group to the sn-2 position of the glycerol backbone. PA is then transferred to the inner mitochondrial membrane to continue cardiolipin synthesis. Fourth, magnesium-dependent phosphatidate cytidylyltransferase catalyzes the conversion of PA into CDP-diacylglycerol. Fifth, CDP-diacylglycerol--glycerol-3-phosphate 3-phosphatidyltransferase synthesizes phosphatidylglycerophosphate (PGP). Sixth, phosphatidylglycerophosphatase and protein-tyrosine phosphatase dephosphorylates PGP to form phosphatidylglycerol (PG). Last, cardiolipin synthase catalyzes the synthesis of cardiolipin by transferring a phosphatidyl group from a second CDP-diacylglycerol to PG. It requires a divalent metal cation cofactor.

Reactions among these elements:
1. Dihydroxyacetone phosphate + NADH => Glycerol 3-phosphate + NAD; catalysed by Glycerol-3-phosphate dehydrogenase [NAD(+)], cytoplasmic (Gpd1)
2. LysoPA(16:1(9Z)/0:0) + Stearoyl-CoA => PA(16:1(9Z)/18:0) + Coenzyme A; catalysed by 1-Acyl-sn-glycerol-3-phosphate acyltransferase epsilon (Agpat5)
3. Cytidine triphosphate + PA(16:1(9Z)/18:0) => Pyrophosphate + CDP-DG(16:1(9Z)/18:0); catalysed by Phosphatidate cytidylyltransferase 2 (Cds2)
4. CDP-DG(16:1(9Z)/18:0) + Glycerol 3-phosphate => PGP(16:1(9Z)/18:0) + Cytidine monophosphate; catalysed by CDP-diacylglycerol--glycerol-3-phosphate 3-phosphatidyltransferase, mitochondrial (Pgs1)

Proteins:
Glycerol-3-phosphate dehydrogenase [NAD(+)], cytoplasmic (Gpd1, P13707); Glycerol-3-phosphate dehydrogenase [NAD(+)], cytoplasmic (Gpd1, Q5DTS5); 1-Acyl-sn-glycerol-3-phosphate acyltransferase epsilon (Agpat5, Q9D1E8); 1-acyl-sn-glycerol-3-phosphate acyltransferase epsilon (Agpat5, Q8CGN6); Phosphatidate cytidylyltransferase 2 (Cds2, Q99L43); Phosphatidate cytidylyltransferase 2 (Cds2, Q6NSU1); CDP-diacylglycerol--glycerol-3-phosphate 3-phosphatidyltransferase, mitochondrial (Pgs1, Q8BHF7); CDP-diacylglycerol--glycerol-3-phosphate 3-phosphatidyltransferase, mitochondrial (Pgs1, Q8R4R7); Phosphatidylglycerophosphatase and protein-tyrosine phosphatase 1 (Ptpmt1, Q66GT5); Phosphatidylglycerophosphatase and protein-tyrosine phosphatase 1 (Ptpmt1, Q9D622); Glycerol-3-phosphate acyltransferase; Cardiolipin synthase

Genes in the diagram:
Gpam, Crls1

Metabolites:
CDP-DG(16:1(9Z)/18:0); CDP-DG(20:4(5Z,8Z,11Z,14Z)/20:2(11Z,14Z)); Coenzyme A; Cytidine monophosphate; Cytidine triphosphate; Dihydroxyacetone phosphate; Glycerol 3-phosphate; Hydrogen Ion; LysoPA(16:1(9Z)/0:0); NAD; NADH; PA(16:1(9Z)/18:0); PG(16:0/16:0); PGP(16:1(9Z)/18:0); Phosphate; Pyrophosphate; Stearoyl-CoA; Water

References:
PMID 3027100, PMID 3755721, PMID 3015943, PMID 1721057, PMID 16682971, PMID 16141072